28128.0 (lanl/friendlyNets): Folate biosynthesis
Organism: Prevotella corporis
14 reactions and 11 genes.
The model file names no subsystems; reactions are grouped by the subsystem or pathway that their identifiers have in BiGG, VMH, KEGG or MetaCyc, so a group may be only a fragment of its pathway.

1. chorismate:L-glutamine aminotransferase (rxn01257_c0), EC 2.6.1.85
   L-Glutamine + Chorismate <=> L-Glutamate + ADC  (cytosol)
   Genes: WP_028901984.1 or WP_028901573.1

2. 7,8-dihydropteroate:L-glutamate ligase (ADP-forming) (rxn01603_c0), EC 6.3.2.12, 6.3.2.17
   ATP + L-Glutamate + Dihydropteroate => ADP + Phosphate + H+ + Dihydrofolate  (cytosol)
   Genes: WP_060940123.1 and WP_060940123.1

3. Tetrahydrofolate:L-glutamate gamma-ligase (ADP-forming) (rxn00689_c0), EC 6.3.2.17
   ATP + L-Glutamate + Tetrahydrofolate => THF-L-glutamate + ADP + Phosphate + H+  (cytosol)
   Genes: WP_060940123.1

4. 4-amino-4-deoxychorismate pyruvate-lyase (rxn03841_c0), EC 4.1.3.38
   ADC => Pyruvate + H+ + ABEE  (cytosol)
   Genes: WP_060941044.1

5. 2-amino-4-hydroxy-6-hydroxymethyl-7,8-dihydropteridine-diphosphate:4-aminobenzoate 2-amino-4-hydroxydihydropteridine-6-methenyltransferase (rxn02201_c0), EC 2.5.1.15
   ABEE + 2-Amino-4-hydroxy-6-hydroxymethyl-7-8-dihydropteridinediphosphate => PPi + H+ + Dihydropteroate  (cytosol)
   Genes: WP_060939983.1 or WP_060940911.1

6. 2-amino-4-hydroxy-6-hydroxymethyl-7,8-dihydropteridine:4-aminobenzoate 2-amino-4-hydroxydihydropteridine-6-methenyltransferase (rxn02200_c0), EC 2.5.1.15
   ABEE + 6-hydroxymethyl dihydropterin <=> H2O + Dihydropteroate  (cytosol)
   Genes: WP_060939983.1 or WP_060940911.1

7. GTP 8,9-hydrolase (rxn00302_c0), EC 3.5.4.16
   H2O + GTP => Formamidopyrimidine nucleoside triphosphate  (cytosol)
   Genes: WP_025876298.1

8. formamidopyrimidine nucleoside triphosphate amidohydrolase (rxn03419_c0), EC 3.5.4.16
   Formamidopyrimidine nucleoside triphosphate + H2O <=> 2,5-Diaminopyrimidine nucleoside triphosphate + Formate + H+  (cytosol)
   Genes: WP_025876298.1

9. 2,5-Diaminopyrimidine nucleoside triphosphate mutase (rxn03421_c0), EC 3.5.4.16
   2,5-Diaminopyrimidine nucleoside triphosphate <=> 2,5-Diamino-6-(5'-triphosphoryl-3',4'-trihydroxy-2'-oxopentyl)- amino-4-oxopyrimidine  (cytosol)
   Genes: WP_025876298.1

10. 2-Amino-4-hydroxy-6-(erythro-1,2,3-trihydroxypropyl) dihydropteridine triphosphate hydrolase (rxn03174_c0), EC 3.5.4.16
   2,5-Diamino-6-(5'-triphosphoryl-3',4'-trihydroxy-2'-oxopentyl)- amino-4-oxopyrimidine => 7,8-Dihydroneopterin 3'-triphosphate + H2O  (cytosol)
   Genes: WP_060940212.1 or WP_025876298.1

11. 2-Amino-4-hydroxy-6-(erythro-1,2,3-trihydroxypropyl) dihydropteridine triphosphate phosphohydrolase (alkaline optimum) (rxn03167_c0), EC 3.1.3.1
   3 H2O + 7,8-Dihydroneopterin 3'-triphosphate => 3 Phosphate + 3 H+ + Dihydroneopterin  (cytosol)
   Genes: WP_060941141.1

12. 2-amino-4-hydroxy-6-(D-erythro-1,2,3-trihydroxypropyl)-7,8-dihydropteridine glycolaldehyde-lyase (rxn02504_c0), EC 4.1.2.25
   Dihydroneopterin <=> Glycolaldehyde + 6-hydroxymethyl dihydropterin  (cytosol)
   Genes: WP_060939982.1

13. ATP:2-amino-4-hydroxy-6-hydroxymethyl-7,8-dihydropteridine 6'-pyrophosphotransferase (rxn02503_c0), EC 2.7.6.3
   ATP + 6-hydroxymethyl dihydropterin => AMP + H+ + 2-Amino-4-hydroxy-6-hydroxymethyl-7-8-dihydropteridinediphosphate  (cytosol)
   Genes: WP_060939983.1

14. 7-aminomethyl-7-carbaguanine:NADP+ oxidoreductase (rxn07436_c0), EC 1.7.1.13
   Base Q + 2 NADP <=> 7-Cyano-7-deazaguanine + 2 NADPH + 3 H+  (cytosol)
   Genes: WP_060940754.1

Genes: WP_060939983.1, WP_060940911.1, WP_060939982.1, WP_060940212.1, WP_025876298.1, WP_060941141.1, WP_060941044.1, WP_028901984.1, WP_028901573.1, WP_060940123.1, WP_060940754.1